One subsystem of AGORA2 Streptococcus pneumoniae SP195, a genome-scale metabolic model of Streptococcus pneumoniae SP195, version 2.01: 19 reactions and 7 genes.

- Maltose + maltotriose -> D-glucose + Maltotetraose in the cytosol. Amylomaltase (maltotriose) (EC 2.4.1.25), encoded by SP195_RS09310.
- H2O + alpha-Methyl-D-glucoside <-> D-glucose + methanol in the cytosol. beta-glucosidase (methyl-alpha-D-glucoside) (EC 3.2.1.21), encoded by SP195_RS12555 or SP195_RS11705.
- H2O + beta-Methylglucoside <-> D-glucose + methanol in the cytosol. beta-glucosidase (EC 3.2.1.21), encoded by SP195_RS11705 or SP195_RS12555.
- Maltose + Maltotetraose -> D-glucose + maltopentaose in the cytosol. Amylomaltase (maltotetraose) (EC 2.4.1.25), encoded by SP195_RS09310.
- Maltose + maltopentaose -> D-glucose + Maltohexaose in the cytosol. Amylomaltase (maltopentaose) (EC 2.4.1.25), encoded by SP195_RS09310.
- Maltose + Maltohexaose -> D-glucose + maltoheptaose in the cytosol. Amylomaltase (maltohexaose) (EC 2.4.1.25), encoded by SP195_RS09310.
- maltoheptaose + phosphate <-> D-Glucose 1-phosphate + Maltohexaose in the cytosol. Maltodextrin phosphorylase (maltoheptaose) (EC 2.4.1.1), encoded by SP195_RS09305.
- maltopentaose + phosphate <-> D-Glucose 1-phosphate + Maltotetraose in the cytosol. Maltodextrin phosphorylase (maltopentaose) (EC 2.4.1.1), encoded by SP195_RS09305.
- Maltohexaose + phosphate <-> D-Glucose 1-phosphate + maltopentaose in the cytosol. Maltodextrin phosphorylase (maltohexaose) (EC 2.4.1.1), encoded by SP195_RS09305.
- glycogen, structure 2 (glycogenin-1,6-{7[1,4-Glc], 4[1,4-Glc]}) + 8 H2O -> 8 D-glucose + glycogen, structure 4 (glycogenin-1,6-{2[1,4-Glc], [1,4-Glc]}) in the extracellular space. Alpha-Amylase, Extracellular (Glygn2 -> Glygn4), no gene assigned.
- glycogen, structure 4 (glycogenin-1,6-{2[1,4-Glc], [1,4-Glc]}) + H2O -> D-glucose + glycogen, structure 5 (glycogenin-2[1,4-Glc]) in the extracellular space. Oligo-1, 6-Glucosidase (Glygn4 -> Glygn5), Extracellular, no gene assigned.
- glycogen, structure 5 (glycogenin-2[1,4-Glc]) + H2O -> Tyr-194 of apo-glycogenin protein (primer for glycogen synthesis) + Maltose in the extracellular space. Glucoamylase, Extracellular (Glygn5 -> Malt), no gene assigned.
- cellobiose + H2O -> 2 D-glucose in the cytosol. 1,4-beta-D-Glucan glucohydrolase (EC 3.2.1.21), encoded by SP195_RS12555 or SP195_RS11705.
- H2O + Sucrose 6-phosphate -> D-Fructose + D-Glucose 6-phosphate in the cytosol. beta-fructofuranosidase (EC 3.2.1.26), no gene assigned.
- ADP alpha-D-glucoside(2-) -> ADP + Glycogen + H+ in the cytosol. glycogen synthase (ADPGlc) (EC 2.4.1.21), encoded by SP195_RS08410.
- Glycogen + phosphate -> D-Glucose 1-phosphate in the cytosol. glycogen phosphorylase, encoded by SP195_RS09305.
- H2O + Maltose -> 2 D-glucose in the cytosol. Alpha-Glucosidase (EC 3.2.1.20), encoded by SP195_RS13135.
- H2O + Maltose 6-phosphate -> D-Glucose 6-phosphate + D-glucose in the cytosol. maltose-6-phosphate hydrolase (EC 3.2.1.122), no gene assigned.
- H2O + alpha,alpha-Trehalose 6-phosphate -> D-Glucose 6-phosphate + D-glucose in the cytosol. trehalose-6-phosphate hydrolase (EC 3.2.1.93), encoded by SP195_RS12255.

Subsystem: Starch and sucrose metabolism